The Consensus Genome-Scale Metabolic Model of Yeast (hongzhonglu/digital_cell_course): Pyrimidine metabolism
Organism: Saccharomyces cerevisiae S288C
49 reactions and 23 genes.

reaction | equation | compartment | EC | gene rule | PMID
carbamoyl-phosphate synthase (glutamine-hydrolysing) | 2 ATP + bicarbonate + H2O + L-glutamine => 2 ADP + carbamoyl phosphate + 2 H+ + L-glutamate + phosphate | cytoplasm | 2.1.3.2, 6.3.5.5 | URA2 and CPA2 and CPA1 | -
aspartate carbamoyltransferase | carbamoyl phosphate + L-aspartate => H+ + N-carbamoyl-L-aspartate + phosphate | cytoplasm | 2.1.3.2, 6.3.5.5 | URA2 | -
dihydroorotase | (S)-dihydroorotate + H2O <=> H+ + N-carbamoyl-L-aspartate | cytoplasm | 3.5.2.3 | URA4 | 2897615
dCMP deaminase | dCMP + H+ + H2O <=> ammonium + dUMP | cytoplasm | 3.5.4.12 | DCD1 | -
thymidylate synthase | 5,10-methylenetetrahydrofolate + dUMP => dihydrofolic acid + dTMP | cytoplasm | 2.1.1.45 | CDC21 | -
uridylate kinase (dUMP) | ATP + dUMP => ADP + dUDP | cytoplasm | 2.7.4.14 | URA6 | -
nucleoside diphosphate kinase | ATP + dUDP <=> ADP + dUTP | cytoplasm | 2.7.4.6 | YNK1 | -
dUTP diphosphatase | dUTP + H2O => diphosphate + dUMP + H+ | cytoplasm | 3.6.1.23 | HAM1 or DUT1 | -
5'-nucleotidase (dUMP) | dUMP + H2O => 2'-deoxyuridine + phosphate | cytoplasm | - | - | -
deoxyuridine kinase (ATP:deoxyuridine) | 2'-deoxyuridine + ATP => ADP + dUMP + H+ | cytoplasm | - | - | -
dihydoorotic acid dehydrogenase | (S)-dihydroorotate + fumarate => orotate + succinate | cytoplasm | 1.3.98.1 | URA1 | 1409592
orotate phosphoribosyltransferase | diphosphate + orotidine 5'-(dihydrogen phosphate) <=> orotate + PRPP | cytoplasm | 2.4.2.10 | URA5 or URA10 | -
nucleoside diphosphate kinase | ATP + dTDP => ADP + dTTP | cytoplasm | 2.7.4.6 | YNK1 | -
nucleoside-diphosphate kinase (ATP:UDP) | ATP + UDP => ADP + UTP | cytoplasm | 2.7.4.6 | YNK1 | -
CTP synthase (glutamine) | ATP + H2O + L-glutamine + UTP => ADP + CTP + 2 H+ + L-glutamate + phosphate | cytoplasm | 6.3.4.2 | URA7 or URA8 | -
ribonucleoside-triphosphate reductase (CTP) | CTP + H+ + TRX1 => dCTP + H2O + TRX1 disulphide | cytoplasm | - | TRX2 | -
CTP synthase (NH3) | ammonium + ATP + UTP => ADP + CTP + 2 H+ + phosphate | cytoplasm | 6.3.4.2 | URA7 or URA8 | -
ribonucleoside-triphosphate reductase (UTP) | H+ + UTP + TRX1 => dUTP + H2O + TRX1 disulphide | cytoplasm | - | TRX2 | -
orotidine-5'-phosphate decarboxylase | H+ + orotidine 5'-(dihydrogen phosphate) => CO2 + UMP | cytoplasm | 4.1.1.23 | URA3 | -
UMP kinase | ATP + UMP => ADP + UDP | cytoplasm | 2.7.4.14 | URA6 | -
ribonucleotide reductase | CDP + H+ + TRX1 => dCDP + H2O + TRX1 disulphide | nucleus | 1.17.4.1 | RNR1 or RNR4 or RNR3 or RNR2 | -
UMP kinase | ATP + UMP => ADP + UDP | nucleus | 2.7.4.14 | URA6 | -
uridylate kinase (dUMP) | ATP + dUMP => ADP + dUDP | nucleus | 2.7.4.14 | URA6 | -
CMP nucleosidase | CMP + H2O => cytosine + ribose-5-phosphate | cytoplasm | - | - | -
cytosine deaminase | cytosine + H+ + H2O => ammonium + uracil | cytoplasm | 3.5.4.1 | FCY1 | -
pyrimidine-nucleoside phosphorylase (uracil) | phosphate + uridine <=> alpha-D-ribose 1-phosphate(2-) + uracil | cytoplasm | - | - | -
cytidylate kinase (CMP) | ATP + CMP => ADP + CDP | cytoplasm | - | URA6 | -
nucleoside diphosphate kinase | ATP + CDP => ADP + CTP | cytoplasm | 2.7.4.6 | YNK1 | -
ribonucleotide reductase | CDP + H+ + TRX1 => dCDP + H2O + TRX1 disulphide | cytoplasm | 1.17.4.1 | RNR1 or RNR4 or RNR3 or RNR2 | -
nucleoside diphosphate kinase | ATP + dCDP => ADP + dCTP | cytoplasm | 2.7.4.6 | YNK1 | -
cytidylate kinase (dCMP) | ATP + dCMP <=> ADP + dCDP | cytoplasm | - | URA6 | -
alkaline phosphatase | H2O + uridine 2'-phosphate => phosphate + uridine | cytoplasm | 3.1.3.- | - | -
uridine hydrolase | H2O + uridine => D-ribose + uracil | cytoplasm | 3.2.2.3 | URH1 | 23670538
Uridine 3'-monophosphate phosphohydrolase | H2O + 3'-UMP => phosphate + uridine | cytoplasm | 3.1.3.6 | - | -
alkaline phosphatase | H2O + cytidine 2'-phosphate => cytidine + phosphate | cytoplasm | 3.1.3.- | - | -
cytidine nucleosidase | cytidine + H2O => cytosine + D-ribose | cytoplasm | 3.2.2.3 | URH1 | -
deoxynucleotide 3'-phosphatase | H2O + thymidine 3'-monophosphate => phosphate + thymidine | cytoplasm | 3.1.3.34 | - | -
thymidine kinase (ATP:thymidine) | ATP + thymidine => ADP + dTMP + H+ | cytoplasm | - | - | -
nucleotide-specific phosphatase (thymidine 5'-monophosphate) | H2O + thymidine 5'-monophosphate => phosphate + thymidine | cytoplasm | - | - | -
5-methylcytosine deaminase | H+ + H2O + 5-methylcytosine => ammonium + thymine | cytoplasm | 3.5.4.1 | FCY1 | -
nucleoside diphosphate kinase | ATP + CDP => ADP + CTP | mitochondrion | 2.7.4.6 | YNK1 | -
nucleoside diphosphate kinase | ATP + dADP => ADP + dATP | mitochondrion | 2.7.4.6 | YNK1 | -
nucleoside diphosphate kinase | ATP + dCDP => ADP + dCTP | mitochondrion | 2.7.4.6 | YNK1 | -
nucleoside diphosphate kinase | ATP + dGDP => ADP + dGTP | mitochondrion | 2.7.4.6 | YNK1 | -
nucleoside diphosphate kinase | ATP + dTDP => ADP + dTTP | mitochondrion | 2.7.4.6 | YNK1 | -
nucleoside diphosphate kinase | ATP + GDP => ADP + GTP | mitochondrion | 2.7.4.6 | YNK1 | -
nucleoside diphosphate kinase | ATP + IDP => ADP + ITP | mitochondrion | 2.7.4.6 | YNK1 | -
nucleoside diphosphate kinase | ATP + dIDP <=> ADP + dITP | mitochondrion | 2.7.4.6 | YNK1 | -
nucleoside diphosphate kinase | ATP + dUDP <=> ADP + dUTP | mitochondrion | 2.7.4.6 | YNK1 | -